# Apolipoprotein C-III precursor (gene APOC3, UniProt P02656, HMDBP01987, locus 11q23.1-q23.2); also called Apo-CIII, ApoC-III (part 29 of 36)

Organism: Homo sapiens

## Associated metabolites
TG(20:2n6/20:3n6/20:3n6) (PMID 22907079); TG(20:2n6/20:3n6/20:4(5Z,8Z,11Z,14Z)) (PMID 22907079); TG(20:2n6/20:3n6/22:2(13Z,16Z)) (PMID 22907079); TG(20:2n6/20:3n6/22:4(7Z,10Z,13Z,16Z)) (PMID 22907079); TG(20:2n6/20:3n6/22:5(4Z,7Z,10Z,13Z,16Z)) (PMID 22907079); TG(20:2n6/20:3n6/18:3(9Z,12Z,15Z)) (PMID 22907079); TG(20:2n6/20:3n6/18:4(6Z,9Z,12Z,15Z)) (PMID 22907079); TG(20:2n6/20:3n6/20:4(8Z,11Z,14Z,17Z)) (PMID 22907079); TG(20:2n6/20:3n6/20:5(5Z,8Z,11Z,14Z,17Z)) (PMID 22907079); TG(20:2n6/20:3n6/22:5(7Z,10Z,13Z,16Z,19Z)) (PMID 22907079); TG(20:2n6/20:3n6/22:6(4Z,7Z,10Z,13Z,16Z,19Z)) (PMID 22907079); TG(20:2n6/20:3n6/O-18:0) (PMID 22907079); TG(20:2n6/20:4(5Z,8Z,11Z,14Z)/20:2n6) (PMID 22907079); TG(20:2n6/20:4(5Z,8Z,11Z,14Z)/20:3n6) (PMID 22907079); TG(20:2n6/20:4(5Z,8Z,11Z,14Z)/20:4(5Z,8Z,11Z,14Z)) (PMID 22907079); TG(20:2n6/20:4(5Z,8Z,11Z,14Z)/22:2(13Z,16Z)) (PMID 22907079); TG(20:2n6/20:4(5Z,8Z,11Z,14Z)/22:4(7Z,10Z,13Z,16Z)) (PMID 22907079); TG(20:2n6/20:4(5Z,8Z,11Z,14Z)/22:5(4Z,7Z,10Z,13Z,16Z)) (PMID 22907079); TG(20:2n6/20:4(5Z,8Z,11Z,14Z)/18:3(9Z,12Z,15Z)) (PMID 22907079); TG(20:2n6/20:4(5Z,8Z,11Z,14Z)/18:4(6Z,9Z,12Z,15Z)) (PMID 22907079); TG(20:2n6/20:4(5Z,8Z,11Z,14Z)/20:4(8Z,11Z,14Z,17Z)) (PMID 22907079); TG(20:2n6/20:4(5Z,8Z,11Z,14Z)/20:5(5Z,8Z,11Z,14Z,17Z)) (PMID 22907079); TG(20:2n6/20:4(5Z,8Z,11Z,14Z)/22:5(7Z,10Z,13Z,16Z,19Z)) (PMID 22907079); TG(20:2n6/20:4(5Z,8Z,11Z,14Z)/22:6(4Z,7Z,10Z,13Z,16Z,19Z)) (PMID 22907079); TG(20:2n6/20:4(5Z,8Z,11Z,14Z)/O-18:0) (PMID 22907079); TG(20:2n6/22:2(13Z,16Z)/20:2n6) (PMID 22907079); TG(20:2n6/22:2(13Z,16Z)/20:3n6) (PMID 22907079); TG(20:2n6/22:2(13Z,16Z)/20:4(5Z,8Z,11Z,14Z)) (PMID 22907079); TG(20:2n6/22:2(13Z,16Z)/22:2(13Z,16Z)) (PMID 22907079); TG(20:2n6/22:2(13Z,16Z)/22:4(7Z,10Z,13Z,16Z)) (PMID 22907079); TG(20:2n6/22:2(13Z,16Z)/22:5(4Z,7Z,10Z,13Z,16Z)) (PMID 22907079); TG(20:2n6/22:2(13Z,16Z)/18:3(9Z,12Z,15Z)) (PMID 22907079); TG(20:2n6/22:2(13Z,16Z)/18:4(6Z,9Z,12Z,15Z)) (PMID 22907079); TG(20:2n6/22:2(13Z,16Z)/20:4(8Z,11Z,14Z,17Z)) (PMID 22907079); TG(20:2n6/22:2(13Z,16Z)/20:5(5Z,8Z,11Z,14Z,17Z)) (PMID 22907079); TG(20:2n6/22:2(13Z,16Z)/22:5(7Z,10Z,13Z,16Z,19Z)) (PMID 22907079); TG(20:2n6/22:2(13Z,16Z)/22:6(4Z,7Z,10Z,13Z,16Z,19Z)) (PMID 22907079); TG(20:2n6/22:2(13Z,16Z)/O-18:0) (PMID 22907079); TG(20:2n6/22:4(7Z,10Z,13Z,16Z)/20:2n6) (PMID 22907079); TG(20:2n6/22:4(7Z,10Z,13Z,16Z)/20:3n6) (PMID 22907079); TG(20:2n6/22:4(7Z,10Z,13Z,16Z)/20:4(5Z,8Z,11Z,14Z)) (PMID 22907079); TG(20:2n6/22:4(7Z,10Z,13Z,16Z)/22:2(13Z,16Z)) (PMID 22907079); TG(20:2n6/22:4(7Z,10Z,13Z,16Z)/22:4(7Z,10Z,13Z,16Z)) (PMID 22907079); TG(20:2n6/22:4(7Z,10Z,13Z,16Z)/22:5(4Z,7Z,10Z,13Z,16Z)) (PMID 22907079); TG(20:2n6/22:4(7Z,10Z,13Z,16Z)/18:3(9Z,12Z,15Z)) (PMID 22907079); TG(20:2n6/22:4(7Z,10Z,13Z,16Z)/18:4(6Z,9Z,12Z,15Z)) (PMID 22907079); TG(20:2n6/22:4(7Z,10Z,13Z,16Z)/20:4(8Z,11Z,14Z,17Z)) (PMID 22907079); TG(20:2n6/22:4(7Z,10Z,13Z,16Z)/20:5(5Z,8Z,11Z,14Z,17Z)) (PMID 22907079); TG(20:2n6/22:4(7Z,10Z,13Z,16Z)/22:5(7Z,10Z,13Z,16Z,19Z)) (PMID 22907079); TG(20:2n6/22:4(7Z,10Z,13Z,16Z)/22:6(4Z,7Z,10Z,13Z,16Z,19Z)) (PMID 22907079); TG(20:2n6/22:4(7Z,10Z,13Z,16Z)/O-18:0) (PMID 22907079); TG(20:2n6/22:5(4Z,7Z,10Z,13Z,16Z)/20:2n6) (PMID 22907079); TG(20:2n6/22:5(4Z,7Z,10Z,13Z,16Z)/20:3n6) (PMID 22907079); TG(20:2n6/22:5(4Z,7Z,10Z,13Z,16Z)/20:4(5Z,8Z,11Z,14Z)) (PMID 22907079); TG(20:2n6/22:5(4Z,7Z,10Z,13Z,16Z)/22:2(13Z,16Z)) (PMID 22907079); TG(20:2n6/22:5(4Z,7Z,10Z,13Z,16Z)/22:4(7Z,10Z,13Z,16Z)) (PMID 22907079); TG(20:2n6/22:5(4Z,7Z,10Z,13Z,16Z)/22:5(4Z,7Z,10Z,13Z,16Z)) (PMID 22907079); TG(20:2n6/22:5(4Z,7Z,10Z,13Z,16Z)/18:3(9Z,12Z,15Z)) (PMID 22907079); TG(20:2n6/22:5(4Z,7Z,10Z,13Z,16Z)/18:4(6Z,9Z,12Z,15Z)) (PMID 22907079); TG(20:2n6/22:5(4Z,7Z,10Z,13Z,16Z)/20:4(8Z,11Z,14Z,17Z)) (PMID 22907079); TG(20:2n6/22:5(4Z,7Z,10Z,13Z,16Z)/20:5(5Z,8Z,11Z,14Z,17Z)) (PMID 22907079); TG(20:2n6/22:5(4Z,7Z,10Z,13Z,16Z)/22:5(7Z,10Z,13Z,16Z,19Z)) (PMID 22907079); TG(20:2n6/22:5(4Z,7Z,10Z,13Z,16Z)/22:6(4Z,7Z,10Z,13Z,16Z,19Z)) (PMID 22907079); TG(20:2n6/22:5(4Z,7Z,10Z,13Z,16Z)/O-18:0) (PMID 22907079); TG(20:2n6/18:3(9Z,12Z,15Z)/20:2n6) (PMID 22907079); TG(20:2n6/18:3(9Z,12Z,15Z)/20:3n6) (PMID 22907079); TG(20:2n6/18:3(9Z,12Z,15Z)/20:4(5Z,8Z,11Z,14Z)) (PMID 22907079); TG(20:2n6/18:3(9Z,12Z,15Z)/22:2(13Z,16Z)) (PMID 22907079); TG(20:2n6/18:3(9Z,12Z,15Z)/22:4(7Z,10Z,13Z,16Z)) (PMID 22907079); TG(20:2n6/18:3(9Z,12Z,15Z)/22:5(4Z,7Z,10Z,13Z,16Z)) (PMID 22907079); TG(20:2n6/18:3(9Z,12Z,15Z)/18:3(9Z,12Z,15Z)) (PMID 22907079); TG(20:2n6/18:3(9Z,12Z,15Z)/18:4(6Z,9Z,12Z,15Z)) (PMID 22907079); TG(20:2n6/18:3(9Z,12Z,15Z)/20:4(8Z,11Z,14Z,17Z)) (PMID 22907079); TG(20:2n6/18:3(9Z,12Z,15Z)/20:5(5Z,8Z,11Z,14Z,17Z)) (PMID 22907079); TG(20:2n6/18:3(9Z,12Z,15Z)/22:5(7Z,10Z,13Z,16Z,19Z)) (PMID 22907079); TG(20:2n6/18:3(9Z,12Z,15Z)/22:6(4Z,7Z,10Z,13Z,16Z,19Z)) (PMID 22907079); TG(20:2n6/18:3(9Z,12Z,15Z)/O-18:0) (PMID 22907079); TG(20:2n6/18:4(6Z,9Z,12Z,15Z)/20:2n6) (PMID 22907079); TG(20:2n6/18:4(6Z,9Z,12Z,15Z)/20:3n6) (PMID 22907079); TG(20:2n6/18:4(6Z,9Z,12Z,15Z)/20:4(5Z,8Z,11Z,14Z)) (PMID 22907079); TG(20:2n6/18:4(6Z,9Z,12Z,15Z)/22:2(13Z,16Z)) (PMID 22907079); TG(20:2n6/18:4(6Z,9Z,12Z,15Z)/22:4(7Z,10Z,13Z,16Z)) (PMID 22907079); TG(20:2n6/18:4(6Z,9Z,12Z,15Z)/22:5(4Z,7Z,10Z,13Z,16Z)) (PMID 22907079); TG(20:2n6/18:4(6Z,9Z,12Z,15Z)/18:3(9Z,12Z,15Z)) (PMID 22907079); TG(20:2n6/18:4(6Z,9Z,12Z,15Z)/18:4(6Z,9Z,12Z,15Z)) (PMID 22907079); TG(20:2n6/18:4(6Z,9Z,12Z,15Z)/20:4(8Z,11Z,14Z,17Z)) (PMID 22907079); TG(20:2n6/18:4(6Z,9Z,12Z,15Z)/20:5(5Z,8Z,11Z,14Z,17Z)) (PMID 22907079); TG(20:2n6/18:4(6Z,9Z,12Z,15Z)/22:5(7Z,10Z,13Z,16Z,19Z)) (PMID 22907079); TG(20:2n6/18:4(6Z,9Z,12Z,15Z)/22:6(4Z,7Z,10Z,13Z,16Z,19Z)) (PMID 22907079); TG(20:2n6/18:4(6Z,9Z,12Z,15Z)/O-18:0) (PMID 22907079); TG(20:2n6/20:4(8Z,11Z,14Z,17Z)/20:2n6) (PMID 22907079); TG(20:2n6/20:4(8Z,11Z,14Z,17Z)/20:3n6) (PMID 22907079); TG(20:2n6/20:4(8Z,11Z,14Z,17Z)/20:4(5Z,8Z,11Z,14Z)) (PMID 22907079); TG(20:2n6/20:4(8Z,11Z,14Z,17Z)/22:2(13Z,16Z)) (PMID 22907079); TG(20:2n6/20:4(8Z,11Z,14Z,17Z)/22:4(7Z,10Z,13Z,16Z)) (PMID 22907079); TG(20:2n6/20:4(8Z,11Z,14Z,17Z)/22:5(4Z,7Z,10Z,13Z,16Z)) (PMID 22907079); TG(20:2n6/20:4(8Z,11Z,14Z,17Z)/18:3(9Z,12Z,15Z)) (PMID 22907079); TG(20:2n6/20:4(8Z,11Z,14Z,17Z)/18:4(6Z,9Z,12Z,15Z)) (PMID 22907079); TG(20:2n6/20:4(8Z,11Z,14Z,17Z)/20:4(8Z,11Z,14Z,17Z)) (PMID 22907079); TG(20:2n6/20:4(8Z,11Z,14Z,17Z)/20:5(5Z,8Z,11Z,14Z,17Z)) (PMID 22907079); TG(20:2n6/20:4(8Z,11Z,14Z,17Z)/22:5(7Z,10Z,13Z,16Z,19Z)) (PMID 22907079); TG(20:2n6/20:4(8Z,11Z,14Z,17Z)/22:6(4Z,7Z,10Z,13Z,16Z,19Z)) (PMID 22907079); TG(20:2n6/20:4(8Z,11Z,14Z,17Z)/O-18:0) (PMID 22907079); TG(20:2n6/20:5(5Z,8Z,11Z,14Z,17Z)/20:2n6) (PMID 22907079); TG(20:2n6/20:5(5Z,8Z,11Z,14Z,17Z)/20:3n6) (PMID 22907079); TG(20:2n6/20:5(5Z,8Z,11Z,14Z,17Z)/20:4(5Z,8Z,11Z,14Z)) (PMID 22907079); TG(20:2n6/20:5(5Z,8Z,11Z,14Z,17Z)/22:2(13Z,16Z)) (PMID 22907079); TG(20:2n6/20:5(5Z,8Z,11Z,14Z,17Z)/22:4(7Z,10Z,13Z,16Z)) (PMID 22907079); TG(20:2n6/20:5(5Z,8Z,11Z,14Z,17Z)/22:5(4Z,7Z,10Z,13Z,16Z)) (PMID 22907079); TG(20:2n6/20:5(5Z,8Z,11Z,14Z,17Z)/18:3(9Z,12Z,15Z)) (PMID 22907079); TG(20:2n6/20:5(5Z,8Z,11Z,14Z,17Z)/18:4(6Z,9Z,12Z,15Z)) (PMID 22907079); TG(20:2n6/20:5(5Z,8Z,11Z,14Z,17Z)/20:4(8Z,11Z,14Z,17Z)) (PMID 22907079); TG(20:2n6/20:5(5Z,8Z,11Z,14Z,17Z)/20:5(5Z,8Z,11Z,14Z,17Z)) (PMID 22907079); TG(20:2n6/20:5(5Z,8Z,11Z,14Z,17Z)/22:5(7Z,10Z,13Z,16Z,19Z)) (PMID 22907079); TG(20:2n6/20:5(5Z,8Z,11Z,14Z,17Z)/22:6(4Z,7Z,10Z,13Z,16Z,19Z)) (PMID 22907079); TG(20:2n6/20:5(5Z,8Z,11Z,14Z,17Z)/O-18:0) (PMID 22907079); TG(20:2n6/22:5(7Z,10Z,13Z,16Z,19Z)/20:2n6) (PMID 22907079); TG(20:2n6/22:5(7Z,10Z,13Z,16Z,19Z)/20:3n6) (PMID 22907079); TG(20:2n6/22:5(7Z,10Z,13Z,16Z,19Z)/20:4(5Z,8Z,11Z,14Z)) (PMID 22907079); TG(20:2n6/22:5(7Z,10Z,13Z,16Z,19Z)/22:2(13Z,16Z)) (PMID 22907079); TG(20:2n6/22:5(7Z,10Z,13Z,16Z,19Z)/22:4(7Z,10Z,13Z,16Z)) (PMID 22907079); TG(20:2n6/22:5(7Z,10Z,13Z,16Z,19Z)/22:5(4Z,7Z,10Z,13Z,16Z)) (PMID 22907079); TG(20:2n6/22:5(7Z,10Z,13Z,16Z,19Z)/18:3(9Z,12Z,15Z)) (PMID 22907079); TG(20:2n6/22:5(7Z,10Z,13Z,16Z,19Z)/18:4(6Z,9Z,12Z,15Z)) (PMID 22907079); TG(20:2n6/22:5(7Z,10Z,13Z,16Z,19Z)/20:4(8Z,11Z,14Z,17Z)) (PMID 22907079); TG(20:2n6/22:5(7Z,10Z,13Z,16Z,19Z)/20:5(5Z,8Z,11Z,14Z,17Z)) (PMID 22907079); TG(20:2n6/22:5(7Z,10Z,13Z,16Z,19Z)/22:5(7Z,10Z,13Z,16Z,19Z)) (PMID 22907079); TG(20:2n6/22:5(7Z,10Z,13Z,16Z,19Z)/22:6(4Z,7Z,10Z,13Z,16Z,19Z)) (PMID 22907079); TG(20:2n6/22:5(7Z,10Z,13Z,16Z,19Z)/O-18:0) (PMID 22907079); TG(20:2n6/22:6(4Z,7Z,10Z,13Z,16Z,19Z)/20:2n6) (PMID 22907079); TG(20:2n6/22:6(4Z,7Z,10Z,13Z,16Z,19Z)/20:3n6) (PMID 22907079); TG(20:2n6/22:6(4Z,7Z,10Z,13Z,16Z,19Z)/20:4(5Z,8Z,11Z,14Z)) (PMID 22907079); TG(20:2n6/22:6(4Z,7Z,10Z,13Z,16Z,19Z)/22:2(13Z,16Z)) (PMID 22907079); TG(20:2n6/22:6(4Z,7Z,10Z,13Z,16Z,19Z)/22:4(7Z,10Z,13Z,16Z)) (PMID 22907079); TG(20:2n6/22:6(4Z,7Z,10Z,13Z,16Z,19Z)/22:5(4Z,7Z,10Z,13Z,16Z)) (PMID 22907079); TG(20:2n6/22:6(4Z,7Z,10Z,13Z,16Z,19Z)/18:3(9Z,12Z,15Z)) (PMID 22907079); TG(20:2n6/22:6(4Z,7Z,10Z,13Z,16Z,19Z)/18:4(6Z,9Z,12Z,15Z)) (PMID 22907079); TG(20:2n6/22:6(4Z,7Z,10Z,13Z,16Z,19Z)/20:4(8Z,11Z,14Z,17Z)) (PMID 22907079); TG(20:2n6/22:6(4Z,7Z,10Z,13Z,16Z,19Z)/20:5(5Z,8Z,11Z,14Z,17Z)) (PMID 22907079); TG(20:2n6/22:6(4Z,7Z,10Z,13Z,16Z,19Z)/22:5(7Z,10Z,13Z,16Z,19Z)) (PMID 22907079); TG(20:2n6/22:6(4Z,7Z,10Z,13Z,16Z,19Z)/22:6(4Z,7Z,10Z,13Z,16Z,19Z)) (PMID 22907079); TG(20:2n6/22:6(4Z,7Z,10Z,13Z,16Z,19Z)/O-18:0) (PMID 22907079); TG(20:2n6/O-18:0/20:2n6) (PMID 22907079); TG(20:2n6/O-18:0/20:3n6) (PMID 22907079); TG(20:2n6/O-18:0/20:4(5Z,8Z,11Z,14Z)) (PMID 22907079); TG(20:2n6/O-18:0/22:2(13Z,16Z)) (PMID 22907079); TG(20:2n6/O-18:0/22:4(7Z,10Z,13Z,16Z)) (PMID 22907079); TG(20:2n6/O-18:0/22:5(4Z,7Z,10Z,13Z,16Z)) (PMID 22907079); TG(20:2n6/O-18:0/18:3(9Z,12Z,15Z)) (PMID 22907079); TG(20:2n6/O-18:0/18:4(6Z,9Z,12Z,15Z)) (PMID 22907079); TG(20:2n6/O-18:0/20:4(8Z,11Z,14Z,17Z)) (PMID 22907079); TG(20:2n6/O-18:0/20:5(5Z,8Z,11Z,14Z,17Z)) (PMID 22907079); TG(20:2n6/O-18:0/22:5(7Z,10Z,13Z,16Z,19Z)) (PMID 22907079); TG(20:2n6/O-18:0/22:6(4Z,7Z,10Z,13Z,16Z,19Z)) (PMID 22907079); TG(20:3n6/14:0/20:3n6) (PMID 22907079); TG(20:3n6/14:0/20:4(5Z,8Z,11Z,14Z)) (PMID 22907079); TG(20:3n6/14:0/22:2(13Z,16Z)) (PMID 22907079); TG(20:3n6/14:0/22:4(7Z,10Z,13Z,16Z)) (PMID 22907079); TG(20:3n6/14:0/22:5(4Z,7Z,10Z,13Z,16Z)) (PMID 22907079); TG(20:3n6/14:0/18:3(9Z,12Z,15Z)) (PMID 22907079); TG(20:3n6/14:0/18:4(6Z,9Z,12Z,15Z)) (PMID 22907079); TG(20:3n6/14:0/20:4(8Z,11Z,14Z,17Z)) (PMID 22907079); TG(20:3n6/14:0/20:5(5Z,8Z,11Z,14Z,17Z)) (PMID 22907079); TG(20:3n6/14:0/22:5(7Z,10Z,13Z,16Z,19Z)) (PMID 22907079); TG(20:3n6/14:0/22:6(4Z,7Z,10Z,13Z,16Z,19Z)) (PMID 22907079); TG(20:3n6/14:0/O-18:0) (PMID 22907079); TG(20:3n6/15:0/20:3n6) (PMID 22907079); TG(20:3n6/15:0/20:4(5Z,8Z,11Z,14Z)) (PMID 22907079); TG(20:3n6/15:0/22:2(13Z,16Z)) (PMID 22907079); TG(20:3n6/15:0/22:4(7Z,10Z,13Z,16Z)) (PMID 22907079); TG(20:3n6/15:0/22:5(4Z,7Z,10Z,13Z,16Z)) (PMID 22907079); TG(20:3n6/15:0/18:3(9Z,12Z,15Z)) (PMID 22907079); TG(20:3n6/15:0/18:4(6Z,9Z,12Z,15Z)) (PMID 22907079); TG(20:3n6/15:0/20:4(8Z,11Z,14Z,17Z)) (PMID 22907079); TG(20:3n6/15:0/20:5(5Z,8Z,11Z,14Z,17Z)) (PMID 22907079); TG(20:3n6/15:0/22:5(7Z,10Z,13Z,16Z,19Z)) (PMID 22907079); TG(20:3n6/15:0/22:6(4Z,7Z,10Z,13Z,16Z,19Z)) (PMID 22907079); TG(20:3n6/15:0/O-18:0) (PMID 22907079); TG(20:3n6/16:0/20:3n6) (PMID 22907079); TG(20:3n6/16:0/20:4(5Z,8Z,11Z,14Z)) (PMID 22907079); TG(20:3n6/16:0/22:2(13Z,16Z)) (PMID 22907079); TG(20:3n6/16:0/22:4(7Z,10Z,13Z,16Z)) (PMID 22907079); TG(20:3n6/16:0/22:5(4Z,7Z,10Z,13Z,16Z)) (PMID 22907079); TG(20:3n6/16:0/18:3(9Z,12Z,15Z)) (PMID 22907079); TG(20:3n6/16:0/18:4(6Z,9Z,12Z,15Z)) (PMID 22907079); TG(20:3n6/16:0/20:4(8Z,11Z,14Z,17Z)) (PMID 22907079); TG(20:3n6/16:0/20:5(5Z,8Z,11Z,14Z,17Z)) (PMID 22907079); TG(20:3n6/16:0/22:5(7Z,10Z,13Z,16Z,19Z)) (PMID 22907079); TG(20:3n6/16:0/22:6(4Z,7Z,10Z,13Z,16Z,19Z)) (PMID 22907079); TG(20:3n6/16:0/O-18:0) (PMID 22907079); TG(20:3n6/18:0/20:3n6) (PMID 22907079); TG(20:3n6/18:0/20:4(5Z,8Z,11Z,14Z)) (PMID 22907079); TG(20:3n6/18:0/22:2(13Z,16Z)) (PMID 22907079); TG(20:3n6/18:0/22:4(7Z,10Z,13Z,16Z)) (PMID 22907079); TG(20:3n6/18:0/22:5(4Z,7Z,10Z,13Z,16Z)) (PMID 22907079); TG(20:3n6/18:0/18:3(9Z,12Z,15Z)) (PMID 22907079); TG(20:3n6/18:0/18:4(6Z,9Z,12Z,15Z)) (PMID 22907079); TG(20:3n6/18:0/20:4(8Z,11Z,14Z,17Z)) (PMID 22907079); TG(20:3n6/18:0/20:5(5Z,8Z,11Z,14Z,17Z)) (PMID 22907079); TG(20:3n6/18:0/22:5(7Z,10Z,13Z,16Z,19Z)) (PMID 22907079); TG(20:3n6/18:0/22:6(4Z,7Z,10Z,13Z,16Z,19Z)) (PMID 22907079); TG(20:3n6/18:0/O-18:0) (PMID 22907079); TG(20:3n6/20:0/20:3n6) (PMID 22907079); TG(20:3n6/20:0/20:4(5Z,8Z,11Z,14Z)) (PMID 22907079); TG(20:3n6/20:0/22:2(13Z,16Z)) (PMID 22907079); TG(20:3n6/20:0/22:4(7Z,10Z,13Z,16Z)) (PMID 22907079); TG(20:3n6/20:0/22:5(4Z,7Z,10Z,13Z,16Z)) (PMID 22907079); TG(20:3n6/20:0/18:3(9Z,12Z,15Z)) (PMID 22907079); TG(20:3n6/20:0/18:4(6Z,9Z,12Z,15Z)) (PMID 22907079); TG(20:3n6/20:0/20:4(8Z,11Z,14Z,17Z)) (PMID 22907079); TG(20:3n6/20:0/20:5(5Z,8Z,11Z,14Z,17Z)) (PMID 22907079); TG(20:3n6/20:0/22:5(7Z,10Z,13Z,16Z,19Z)) (PMID 22907079); TG(20:3n6/20:0/22:6(4Z,7Z,10Z,13Z,16Z,19Z)) (PMID 22907079); TG(20:3n6/20:0/O-18:0) (PMID 22907079); TG(20:3n6/22:0/20:3n6) (PMID 22907079); TG(20:3n6/22:0/20:4(5Z,8Z,11Z,14Z)) (PMID 22907079); TG(20:3n6/22:0/22:2(13Z,16Z)) (PMID 22907079); TG(20:3n6/22:0/22:4(7Z,10Z,13Z,16Z)) (PMID 22907079); TG(20:3n6/22:0/22:5(4Z,7Z,10Z,13Z,16Z)) (PMID 22907079); TG(20:3n6/22:0/18:3(9Z,12Z,15Z)) (PMID 22907079); TG(20:3n6/22:0/18:4(6Z,9Z,12Z,15Z)) (PMID 22907079); TG(20:3n6/22:0/20:4(8Z,11Z,14Z,17Z)) (PMID 22907079); TG(20:3n6/22:0/20:5(5Z,8Z,11Z,14Z,17Z)) (PMID 22907079); TG(20:3n6/22:0/22:5(7Z,10Z,13Z,16Z,19Z)) (PMID 22907079); TG(20:3n6/22:0/22:6(4Z,7Z,10Z,13Z,16Z,19Z)) (PMID 22907079); TG(20:3n6/22:0/O-18:0) (PMID 22907079); TG(20:3n6/24:0/20:3n6) (PMID 22907079); TG(20:3n6/24:0/20:4(5Z,8Z,11Z,14Z)) (PMID 22907079); TG(20:3n6/24:0/22:2(13Z,16Z)) (PMID 22907079); TG(20:3n6/24:0/22:4(7Z,10Z,13Z,16Z)) (PMID 22907079); TG(20:3n6/24:0/22:5(4Z,7Z,10Z,13Z,16Z)) (PMID 22907079); TG(20:3n6/24:0/18:3(9Z,12Z,15Z)) (PMID 22907079); TG(20:3n6/24:0/18:4(6Z,9Z,12Z,15Z)) (PMID 22907079); TG(20:3n6/24:0/20:4(8Z,11Z,14Z,17Z)) (PMID 22907079); TG(20:3n6/24:0/20:5(5Z,8Z,11Z,14Z,17Z)) (PMID 22907079); TG(20:3n6/24:0/22:5(7Z,10Z,13Z,16Z,19Z)) (PMID 22907079); TG(20:3n6/24:0/22:6(4Z,7Z,10Z,13Z,16Z,19Z)) (PMID 22907079); TG(20:3n6/24:0/O-18:0) (PMID 22907079); TG(20:3n6/14:1(9Z)/20:3n6) (PMID 22907079); TG(20:3n6/14:1(9Z)/20:4(5Z,8Z,11Z,14Z)) (PMID 22907079); TG(20:3n6/14:1(9Z)/22:2(13Z,16Z)) (PMID 22907079); TG(20:3n6/14:1(9Z)/22:4(7Z,10Z,13Z,16Z)) (PMID 22907079); TG(20:3n6/14:1(9Z)/22:5(4Z,7Z,10Z,13Z,16Z)) (PMID 22907079); TG(20:3n6/14:1(9Z)/18:3(9Z,12Z,15Z)) (PMID 22907079); TG(20:3n6/14:1(9Z)/18:4(6Z,9Z,12Z,15Z)) (PMID 22907079); TG(20:3n6/14:1(9Z)/20:4(8Z,11Z,14Z,17Z)) (PMID 22907079); TG(20:3n6/14:1(9Z)/20:5(5Z,8Z,11Z,14Z,17Z)) (PMID 22907079); TG(20:3n6/14:1(9Z)/22:5(7Z,10Z,13Z,16Z,19Z)) (PMID 22907079); TG(20:3n6/14:1(9Z)/22:6(4Z,7Z,10Z,13Z,16Z,19Z)) (PMID 22907079); TG(20:3n6/14:1(9Z)/O-18:0) (PMID 22907079); TG(20:3n6/16:1(9Z)/20:3n6) (PMID 22907079); TG(20:3n6/16:1(9Z)/20:4(5Z,8Z,11Z,14Z)) (PMID 22907079); TG(20:3n6/16:1(9Z)/22:2(13Z,16Z)) (PMID 22907079); TG(20:3n6/16:1(9Z)/22:4(7Z,10Z,13Z,16Z)) (PMID 22907079); TG(20:3n6/16:1(9Z)/22:5(4Z,7Z,10Z,13Z,16Z)) (PMID 22907079); TG(20:3n6/16:1(9Z)/18:3(9Z,12Z,15Z)) (PMID 22907079); TG(20:3n6/16:1(9Z)/18:4(6Z,9Z,12Z,15Z)) (PMID 22907079); TG(20:3n6/16:1(9Z)/20:4(8Z,11Z,14Z,17Z)) (PMID 22907079); TG(20:3n6/16:1(9Z)/20:5(5Z,8Z,11Z,14Z,17Z)) (PMID 22907079); TG(20:3n6/16:1(9Z)/22:5(7Z,10Z,13Z,16Z,19Z)) (PMID 22907079); TG(20:3n6/16:1(9Z)/22:6(4Z,7Z,10Z,13Z,16Z,19Z)) (PMID 22907079); TG(20:3n6/16:1(9Z)/O-18:0) (PMID 22907079); TG(20:3n6/18:1(11Z)/20:3n6) (PMID 22907079); TG(20:3n6/18:1(11Z)/20:4(5Z,8Z,11Z,14Z)) (PMID 22907079); TG(20:3n6/18:1(11Z)/22:2(13Z,16Z)) (PMID 22907079); TG(20:3n6/18:1(11Z)/22:4(7Z,10Z,13Z,16Z)) (PMID 22907079); TG(20:3n6/18:1(11Z)/22:5(4Z,7Z,10Z,13Z,16Z)) (PMID 22907079); TG(20:3n6/18:1(11Z)/18:3(9Z,12Z,15Z)) (PMID 22907079); TG(20:3n6/18:1(11Z)/18:4(6Z,9Z,12Z,15Z)) (PMID 22907079); TG(20:3n6/18:1(11Z)/20:4(8Z,11Z,14Z,17Z)) (PMID 22907079); TG(20:3n6/18:1(11Z)/20:5(5Z,8Z,11Z,14Z,17Z)) (PMID 22907079); TG(20:3n6/18:1(11Z)/22:5(7Z,10Z,13Z,16Z,19Z)) (PMID 22907079); TG(20:3n6/18:1(11Z)/22:6(4Z,7Z,10Z,13Z,16Z,19Z)) (PMID 22907079); TG(20:3n6/18:1(11Z)/O-18:0) (PMID 22907079); TG(20:3n6/18:1(9Z)/20:3n6) (PMID 22907079); TG(20:3n6/18:1(9Z)/20:4(5Z,8Z,11Z,14Z)) (PMID 22907079); TG(20:3n6/18:1(9Z)/22:2(13Z,16Z)) (PMID 22907079); TG(20:3n6/18:1(9Z)/22:4(7Z,10Z,13Z,16Z)) (PMID 22907079); TG(20:3n6/18:1(9Z)/22:5(4Z,7Z,10Z,13Z,16Z)) (PMID 22907079); TG(20:3n6/18:1(9Z)/18:3(9Z,12Z,15Z)) (PMID 22907079); TG(20:3n6/18:1(9Z)/18:4(6Z,9Z,12Z,15Z)) (PMID 22907079); TG(20:3n6/18:1(9Z)/20:4(8Z,11Z,14Z,17Z)) (PMID 22907079); TG(20:3n6/18:1(9Z)/20:5(5Z,8Z,11Z,14Z,17Z)) (PMID 22907079); TG(20:3n6/18:1(9Z)/22:5(7Z,10Z,13Z,16Z,19Z)) (PMID 22907079); TG(20:3n6/18:1(9Z)/22:6(4Z,7Z,10Z,13Z,16Z,19Z)) (PMID 22907079); TG(20:3n6/18:1(9Z)/O-18:0) (PMID 22907079); TG(20:3n6/20:1(11Z)/20:3n6) (PMID 22907079); TG(20:3n6/20:1(11Z)/20:4(5Z,8Z,11Z,14Z)) (PMID 22907079); TG(20:3n6/20:1(11Z)/22:2(13Z,16Z)) (PMID 22907079); TG(20:3n6/20:1(11Z)/22:4(7Z,10Z,13Z,16Z)) (PMID 22907079); TG(20:3n6/20:1(11Z)/22:5(4Z,7Z,10Z,13Z,16Z)) (PMID 22907079); TG(20:3n6/20:1(11Z)/18:3(9Z,12Z,15Z)) (PMID 22907079); TG(20:3n6/20:1(11Z)/18:4(6Z,9Z,12Z,15Z)) (PMID 22907079); TG(20:3n6/20:1(11Z)/20:4(8Z,11Z,14Z,17Z)) (PMID 22907079); TG(20:3n6/20:1(11Z)/20:5(5Z,8Z,11Z,14Z,17Z)) (PMID 22907079); TG(20:3n6/20:1(11Z)/22:5(7Z,10Z,13Z,16Z,19Z)) (PMID 22907079); TG(20:3n6/20:1(11Z)/22:6(4Z,7Z,10Z,13Z,16Z,19Z)) (PMID 22907079); TG(20:3n6/20:1(11Z)/O-18:0) (PMID 22907079); TG(20:3n6/20:3(5Z,8Z,11Z)/20:3n6) (PMID 22907079); TG(20:3n6/20:3(5Z,8Z,11Z)/20:4(5Z,8Z,11Z,14Z)) (PMID 22907079); TG(20:3n6/20:3(5Z,8Z,11Z)/22:2(13Z,16Z)) (PMID 22907079); TG(20:3n6/20:3(5Z,8Z,11Z)/22:4(7Z,10Z,13Z,16Z)) (PMID 22907079); TG(20:3n6/20:3(5Z,8Z,11Z)/22:5(4Z,7Z,10Z,13Z,16Z)) (PMID 22907079); TG(20:3n6/20:3(5Z,8Z,11Z)/18:3(9Z,12Z,15Z)) (PMID 22907079); TG(20:3n6/20:3(5Z,8Z,11Z)/18:4(6Z,9Z,12Z,15Z)) (PMID 22907079); TG(20:3n6/20:3(5Z,8Z,11Z)/20:4(8Z,11Z,14Z,17Z)) (PMID 22907079); TG(20:3n6/20:3(5Z,8Z,11Z)/20:5(5Z,8Z,11Z,14Z,17Z)) (PMID 22907079); TG(20:3n6/20:3(5Z,8Z,11Z)/22:5(7Z,10Z,13Z,16Z,19Z)) (PMID 22907079); TG(20:3n6/20:3(5Z,8Z,11Z)/22:6(4Z,7Z,10Z,13Z,16Z,19Z)) (PMID 22907079); TG(20:3n6/20:3(5Z,8Z,11Z)/O-18:0) (PMID 22907079); TG(20:3n6/22:1(13Z)/20:3n6) (PMID 22907079); TG(20:3n6/22:1(13Z)/20:4(5Z,8Z,11Z,14Z)) (PMID 22907079); TG(20:3n6/22:1(13Z)/22:2(13Z,16Z)) (PMID 22907079); TG(20:3n6/22:1(13Z)/22:4(7Z,10Z,13Z,16Z)) (PMID 22907079); TG(20:3n6/22:1(13Z)/22:5(4Z,7Z,10Z,13Z,16Z)) (PMID 22907079); TG(20:3n6/22:1(13Z)/18:3(9Z,12Z,15Z)) (PMID 22907079); TG(20:3n6/22:1(13Z)/18:4(6Z,9Z,12Z,15Z)) (PMID 22907079); TG(20:3n6/22:1(13Z)/20:4(8Z,11Z,14Z,17Z)) (PMID 22907079); TG(20:3n6/22:1(13Z)/20:5(5Z,8Z,11Z,14Z,17Z)) (PMID 22907079); TG(20:3n6/22:1(13Z)/22:5(7Z,10Z,13Z,16Z,19Z)) (PMID 22907079); TG(20:3n6/22:1(13Z)/22:6(4Z,7Z,10Z,13Z,16Z,19Z)) (PMID 22907079); TG(20:3n6/22:1(13Z)/O-18:0) (PMID 22907079); TG(20:3n6/24:1(15Z)/20:3n6) (PMID 22907079); TG(20:3n6/24:1(15Z)/20:4(5Z,8Z,11Z,14Z)) (PMID 22907079); TG(20:3n6/24:1(15Z)/22:2(13Z,16Z)) (PMID 22907079); TG(20:3n6/24:1(15Z)/22:4(7Z,10Z,13Z,16Z)) (PMID 22907079); TG(20:3n6/24:1(15Z)/22:5(4Z,7Z,10Z,13Z,16Z)) (PMID 22907079); TG(20:3n6/24:1(15Z)/18:3(9Z,12Z,15Z)) (PMID 22907079); TG(20:3n6/24:1(15Z)/18:4(6Z,9Z,12Z,15Z)) (PMID 22907079); TG(20:3n6/24:1(15Z)/20:4(8Z,11Z,14Z,17Z)) (PMID 22907079); TG(20:3n6/24:1(15Z)/20:5(5Z,8Z,11Z,14Z,17Z)) (PMID 22907079); TG(20:3n6/24:1(15Z)/22:5(7Z,10Z,13Z,16Z,19Z)) (PMID 22907079); TG(20:3n6/24:1(15Z)/22:6(4Z,7Z,10Z,13Z,16Z,19Z)) (PMID 22907079); TG(20:3n6/24:1(15Z)/O-18:0) (PMID 22907079); TG(20:3n6/18:2(9Z,12Z)/20:3n6) (PMID 22907079); TG(20:3n6/18:2(9Z,12Z)/20:4(5Z,8Z,11Z,14Z)) (PMID 22907079); TG(20:3n6/18:2(9Z,12Z)/22:2(13Z,16Z)) (PMID 22907079); TG(20:3n6/18:2(9Z,12Z)/22:4(7Z,10Z,13Z,16Z)) (PMID 22907079); TG(20:3n6/18:2(9Z,12Z)/22:5(4Z,7Z,10Z,13Z,16Z)) (PMID 22907079); TG(20:3n6/18:2(9Z,12Z)/18:3(9Z,12Z,15Z)) (PMID 22907079); TG(20:3n6/18:2(9Z,12Z)/18:4(6Z,9Z,12Z,15Z)) (PMID 22907079); TG(20:3n6/18:2(9Z,12Z)/20:4(8Z,11Z,14Z,17Z)) (PMID 22907079); TG(20:3n6/18:2(9Z,12Z)/20:5(5Z,8Z,11Z,14Z,17Z)) (PMID 22907079); TG(20:3n6/18:2(9Z,12Z)/22:5(7Z,10Z,13Z,16Z,19Z)) (PMID 22907079); TG(20:3n6/18:2(9Z,12Z)/22:6(4Z,7Z,10Z,13Z,16Z,19Z)) (PMID 22907079); TG(20:3n6/18:2(9Z,12Z)/O-18:0) (PMID 22907079); TG(20:3n6/18:3(6Z,9Z,12Z)/20:3n6) (PMID 22907079); TG(20:3n6/18:3(6Z,9Z,12Z)/20:4(5Z,8Z,11Z,14Z)) (PMID 22907079); TG(20:3n6/18:3(6Z,9Z,12Z)/22:2(13Z,16Z)) (PMID 22907079); TG(20:3n6/18:3(6Z,9Z,12Z)/22:4(7Z,10Z,13Z,16Z)) (PMID 22907079); TG(20:3n6/18:3(6Z,9Z,12Z)/22:5(4Z,7Z,10Z,13Z,16Z)) (PMID 22907079); TG(20:3n6/18:3(6Z,9Z,12Z)/18:3(9Z,12Z,15Z)) (PMID 22907079); TG(20:3n6/18:3(6Z,9Z,12Z)/18:4(6Z,9Z,12Z,15Z)) (PMID 22907079); TG(20:3n6/18:3(6Z,9Z,12Z)/20:4(8Z,11Z,14Z,17Z)) (PMID 22907079); TG(20:3n6/18:3(6Z,9Z,12Z)/20:5(5Z,8Z,11Z,14Z,17Z)) (PMID 22907079); TG(20:3n6/18:3(6Z,9Z,12Z)/22:5(7Z,10Z,13Z,16Z,19Z)) (PMID 22907079); TG(20:3n6/18:3(6Z,9Z,12Z)/22:6(4Z,7Z,10Z,13Z,16Z,19Z)) (PMID 22907079); TG(20:3n6/18:3(6Z,9Z,12Z)/O-18:0) (PMID 22907079); TG(20:3n6/20:2n6/20:3n6) (PMID 22907079); TG(20:3n6/20:2n6/20:4(5Z,8Z,11Z,14Z)) (PMID 22907079); TG(20:3n6/20:2n6/22:2(13Z,16Z)) (PMID 22907079); TG(20:3n6/20:2n6/22:4(7Z,10Z,13Z,16Z)) (PMID 22907079); TG(20:3n6/20:2n6/22:5(4Z,7Z,10Z,13Z,16Z)) (PMID 22907079); TG(20:3n6/20:2n6/18:3(9Z,12Z,15Z)) (PMID 22907079); TG(20:3n6/20:2n6/18:4(6Z,9Z,12Z,15Z)) (PMID 22907079); TG(20:3n6/20:2n6/20:4(8Z,11Z,14Z,17Z)) (PMID 22907079); TG(20:3n6/20:2n6/20:5(5Z,8Z,11Z,14Z,17Z)) (PMID 22907079); TG(20:3n6/20:2n6/22:5(7Z,10Z,13Z,16Z,19Z)) (PMID 22907079); TG(20:3n6/20:2n6/22:6(4Z,7Z,10Z,13Z,16Z,19Z)) (PMID 22907079); TG(20:3n6/20:2n6/O-18:0) (PMID 22907079); TG(20:3n6/20:3n6/20:3n6) (PMID 22907079); TG(20:3n6/20:3n6/20:4(5Z,8Z,11Z,14Z)) (PMID 22907079); TG(20:3n6/20:3n6/22:2(13Z,16Z)) (PMID 22907079); TG(20:3n6/20:3n6/22:4(7Z,10Z,13Z,16Z)) (PMID 22907079); TG(20:3n6/20:3n6/22:5(4Z,7Z,10Z,13Z,16Z)) (PMID 22907079); TG(20:3n6/20:3n6/18:3(9Z,12Z,15Z)) (PMID 22907079); TG(20:3n6/20:3n6/18:4(6Z,9Z,12Z,15Z)) (PMID 22907079); TG(20:3n6/20:3n6/20:4(8Z,11Z,14Z,17Z)) (PMID 22907079); TG(20:3n6/20:3n6/20:5(5Z,8Z,11Z,14Z,17Z)) (PMID 22907079); TG(20:3n6/20:3n6/22:5(7Z,10Z,13Z,16Z,19Z)) (PMID 22907079); TG(20:3n6/20:3n6/22:6(4Z,7Z,10Z,13Z,16Z,19Z)) (PMID 22907079); TG(20:3n6/20:3n6/O-18:0) (PMID 22907079); TG(20:3n6/20:4(5Z,8Z,11Z,14Z)/20:3n6) (PMID 22907079); TG(20:3n6/20:4(5Z,8Z,11Z,14Z)/20:4(5Z,8Z,11Z,14Z)) (PMID 22907079); TG(20:3n6/20:4(5Z,8Z,11Z,14Z)/22:2(13Z,16Z)) (PMID 22907079); TG(20:3n6/20:4(5Z,8Z,11Z,14Z)/22:4(7Z,10Z,13Z,16Z)) (PMID 22907079); TG(20:3n6/20:4(5Z,8Z,11Z,14Z)/22:5(4Z,7Z,10Z,13Z,16Z)) (PMID 22907079); TG(20:3n6/20:4(5Z,8Z,11Z,14Z)/18:3(9Z,12Z,15Z)) (PMID 22907079); TG(20:3n6/20:4(5Z,8Z,11Z,14Z)/18:4(6Z,9Z,12Z,15Z)) (PMID 22907079); TG(20:3n6/20:4(5Z,8Z,11Z,14Z)/20:4(8Z,11Z,14Z,17Z)) (PMID 22907079); TG(20:3n6/20:4(5Z,8Z,11Z,14Z)/20:5(5Z,8Z,11Z,14Z,17Z)) (PMID 22907079); TG(20:3n6/20:4(5Z,8Z,11Z,14Z)/22:5(7Z,10Z,13Z,16Z,19Z)) (PMID 22907079); TG(20:3n6/20:4(5Z,8Z,11Z,14Z)/22:6(4Z,7Z,10Z,13Z,16Z,19Z)) (PMID 22907079); TG(20:3n6/20:4(5Z,8Z,11Z,14Z)/O-18:0) (PMID 22907079); TG(20:3n6/22:2(13Z,16Z)/20:3n6) (PMID 22907079); TG(20:3n6/22:2(13Z,16Z)/20:4(5Z,8Z,11Z,14Z)) (PMID 22907079); TG(20:3n6/22:2(13Z,16Z)/22:2(13Z,16Z)) (PMID 22907079); TG(20:3n6/22:2(13Z,16Z)/22:4(7Z,10Z,13Z,16Z)) (PMID 22907079); TG(20:3n6/22:2(13Z,16Z)/22:5(4Z,7Z,10Z,13Z,16Z)) (PMID 22907079); TG(20:3n6/22:2(13Z,16Z)/18:3(9Z,12Z,15Z)) (PMID 22907079)